One subsystem of modelManoli (SBGlab/Plastic_degradation_FLYCOP_II), a genome-scale metabolic model of Pseudomonas putida KT2440: 3 reactions and 4 genes.
The model file names no subsystems; reactions are grouped by the subsystem or pathway that their identifiers have in BiGG, VMH, KEGG or MetaCyc, so a group may be only a fragment of its pathway.

1. beta ureidopropionase
   H2O + 2 H + 3_Ureidoisobutyrate → Ammonium + CO2 + L 3 Amino isobutanoate  (cytosol)
   Genes: PP_0614 or PP_4034

2. 2 oxo 4 hydroxy 4 carboxy 5 ureidoimidazoline decarboxylase alltn R producing
   H + 5 Hydroxy 2 oxo 4 ureido 2 5 dihydro 1H imidazole 5 carboxylate → CO2 + R Allantoin  (cytosol)
   Genes: PP_s0001

3. allantoin racemase
   R Allantoin ⇌ Allantoin  (cytosol)
   Genes: PP_4310

Genes: PP_4310, PP_0614, PP_4034, PP_s0001

Subsystem: Alternate Carbon and Nitrogen source, Nucleotide Metabolism